Pathway: Oxidative phosphorylation - Rhodopseudomonas sp. P1
KEGG pathway rhoe00190
Organism: Rhodopseudomonas sp. P1 (Prokaryotes > Bacteria > Alphaproteobacteria > Rhodopseudomonas)
Projected from a reference pathway through KEGG orthologs, so not all of it need apply to this organism.
Only part of this genome's gene assignments is listed here.
Class: Metabolism > Energy metabolism

[Reactions]
Succinate + Quinone => Fumarate + Hydroquinone. Quinone + Succinate <=> Hydroquinone + Fumarate (R02164, EC 1.3.5.1). Catalysed by succinate dehydrogenase flavoprotein subunit: sdhA (LRC39_01100); succinate dehydrogenase membrane anchor subunit: sdhD (LRC39_01105).
Ubiquinone + NADH + H+ => Ubiquinol + NAD+. Ubiquinone + NADH + H+ + 4 H+ <=> Ubiquinol + NAD+ + 4 H+ (R11945, EC 7.1.1.2). Catalysed by NADH-quinone oxidoreductase subunit B: LRC39_21540; NADH-quinone oxidoreductase subunit E: nuoE (LRC39_14845), nuoE (LRC39_21530); NADH-quinone oxidoreductase subunit F: LRC39_21525; NADH-quinone oxidoreductase subunit G: nuoG (LRC39_14830), nuoG (LRC39_21520); NADH-quinone oxidoreductase subunit H: nuoH (LRC39_14825), nuoH (LRC39_21515); NADH-quinone oxidoreductase subunit I: nuoI (LRC39_14820), nuoI (LRC39_21510); NADH-quinone oxidoreductase subunit K: nuoK (LRC39_14810), nuoK (LRC39_21500); NADH-quinone oxidoreductase subunit M: LRC39_14800; NADH-quinone oxidoreductase subunit N: nuoN (LRC39_14795).

[Other genes on the map]
ccoN (LRC39_00100): cytochrome c oxidase cbb3-type subunit I [K00404; EC 7.1.1.9]
ccoO (LRC39_00095): cytochrome c oxidase cbb3-type subunit II [K00405]
ccoP (LRC39_00085): cytochrome c oxidase cbb3-type subunit III [K00406]
petA (LRC39_05440): ubiquinol-cytochrome c reductase iron-sulfur subunit [K00411; EC 7.1.1.8]
cydB (LRC39_24345): cytochrome bd ubiquinol oxidase subunit II [K00426; EC 7.1.1.7]
ppa (LRC39_02100): inorganic pyrophosphatase [K01507; EC 3.6.1.1]
LRC39_04450: F0F1 ATP synthase subunit A [K02108]
atpA (LRC39_00885): F-type H+/Na+-transporting ATPase subunit alpha [K02111; EC 7.1.2.2, 7.2.2.1]
atpD (LRC39_00875): F-type H+/Na+-transporting ATPase subunit beta [K02112; EC 7.1.2.2, 7.2.2.1]
ctaD (LRC39_04380): cytochrome c oxidase subunit I [K02274; EC 7.1.1.9]
coxB (LRC39_00735): cytochrome c oxidase subunit II [K02275; EC 7.1.1.9]
coxB (LRC39_04375): cytochrome c oxidase subunit II [K02275; EC 7.1.1.9]
cyoB (LRC39_15470): cytochrome o ubiquinol oxidase subunit I [K02298; EC 7.1.1.3]
cyoD (LRC39_15460): cytochrome o ubiquinol oxidase subunit IV [K02300]
LRC39_07640: c-type cytochrome [K08738]
ctaD (LRC39_00730): cytochrome c oxidase subunit I+III [K15408; EC 7.1.1.9]

[Modules complete in this genome]
Cytochrome c oxidase, cbb3-type (M00156)
NADH:quinone oxidoreductase, prokaryotes (M00144)
Succinate dehydrogenase, prokaryotes (M00149)
Cytochrome bc1 complex respiratory unit (M00151)
Cytochrome c oxidase, prokaryotes (M00155)
F-type ATPase, prokaryotes and chloroplasts (M00157)
